# Metabolic pathways - Nitrospira moscoviensis (part 5 of 7)
KEGG pathway nmv01100
Organism: Nitrospira moscoviensis (Prokaryotes > Bacteria > Nitrospirota > Nitrospira)
Projected from a reference pathway through KEGG orthologs, so not all of it need apply to this organism.

[Glycogen degradation, glycogen => glucose-6P (module M00855, partly present)]
1. Starch <=> D-Glucose 1-phosphate. Starch + Orthophosphate <=> Amylose + D-Glucose 1-phosphate (R02111, EC 2.4.1.1). Catalysed by glycogen phosphorylase: NITMOv2_1935; 4-alpha-glucanotransferase: malQ (NITMOv2_1162).
2. D-Glucose 1-phosphate <=> D-Glucose 6-phosphate (R08639, EC 5.4.2.2). Catalysed by phosphoglucomutase: pgm; phosphomannomutase / phosphoglucomutase: manB_pgm.

[Complete nitrification, comammox, ammonia => nitrite => nitrate (module M00804, partly present)]
1. Ammonia <=> Hydroxylamine. Reaction R00148. No gene is listed for this step.
2. Hydroxylamine <=> Nitrite. Hydroxylamine + H2O + 4 Ferricytochrome c <=> Nitrite + 4 Ferrocytochrome c + 5 H+ (R10164, EC 1.7.2.6). Catalysed by hydroxylamine dehydrogenase: NITMOv2_1281.
3. Nitrite <=> Nitrate. Nitrite + Acceptor + H2O <=> Nitrate + Reduced acceptor (R00798, EC 1.7.99.-). Catalysed by nitrate reductase / nitrite oxidoreductase, alpha subunit: NITMOv2_0255, NITMOv2_4028, NITMOv2_4033, NITMOv2_4534, NITMOv2_4538; nitrate reductase / nitrite oxidoreductase, beta subunit: NITMOv2_0254, NITMOv2_4027, NITMOv2_4032, NITMOv2_4533, NITMOv2_4537.

[Guanine ribonucleotide degradation, GMP => Urate (module M00959, partly present)]
1. GMP <=> Guanosine. GMP + H2O <=> Guanosine + Orthophosphate (R01227, EC 3.1.3.5, 3.1.3.-). Catalysed by 5'/3'-nucleotidase: surE; GMP/IMP 5'-nucleotidase: NITMOv2_4584.
2. Guanosine <=> Guanine. Guanosine + Orthophosphate <=> Guanine + alpha-D-Ribose 1-phosphate (R02147, EC 2.4.2.1). Catalysed by purine-nucleoside/S-methyl-5'-thioadenosine phosphorylase / adenosine deaminase: NITMOv2_0629.
3. Guanine <=> Xanthine. Reaction R01676. No gene is listed for this step.
4. Xanthine <=> Urate. Reaction R02103 or R02107. No gene is listed for this step.

[GDP-DDmanHep biosynthesis, sedoheptulose-7P => GDP-DDmanHep (module M01028, partly present)]
1. Sedoheptulose 7-phosphate <=> D-glycero-alpha-D-manno-Heptose 7-phosphate (R09769, EC 5.3.1.28). Catalysed by D-sedoheptulose 7-phosphate isomerase: gmhA.
2. D-glycero-alpha-D-manno-Heptose 7-phosphate <=> D-glycero-alpha-D-manno-Heptose 1,7-bisphosphate. Reaction R09770. No gene is listed for this step.
3. D-glycero-alpha-D-manno-Heptose 1,7-bisphosphate <=> D-glycero-alpha-D-manno-Heptose 1-phosphate. D-glycero-alpha-D-manno-Heptose 1,7-bisphosphate + H2O <=> D-glycero-alpha-D-manno-Heptose 1-phosphate + Orthophosphate (R09771, EC 3.1.3.83). Catalysed by D-glycero-D-manno-heptose 1,7-bisphosphate phosphatase: NITMOv2_2343.
4. D-glycero-alpha-D-manno-Heptose 1-phosphate <=> GDP-D-glycero-alpha-D-manno-heptose. Reaction R09772. No gene is listed for this step.

[UDP-GalNAcA biosynthesis, UDP-GlcNAc => UDP-GalNAcA (module M01036, partly present)]
1. UDP-N-acetyl-alpha-D-glucosamine <=> UDP-N-acetyl-2-amino-2-deoxy-D-glucuronate. UDP-N-acetyl-alpha-D-glucosamine + 2 NAD+ + H2O <=> UDP-N-acetyl-2-amino-2-deoxy-D-glucuronate + 2 NADH + 2 H+ (R00421, EC 1.1.1.136). Catalysed by UDP-N-acetyl-D-glucosamine/UDP-N-acetyl-D-galactosamine dehydrogenase: NITMOv2_3370.
2. UDP-N-acetyl-2-amino-2-deoxy-D-glucuronate <=> UDP-N-acetyl-D-galactosaminuronic acid. Reaction R08706. No gene is listed for this step.
3. From the substrate of step 1: UDP-N-acetyl-alpha-D-glucosamine <=> UDP-N-acetyl-D-galactosamine. Reaction R00418. No gene is listed for this step.
4. UDP-N-acetyl-D-galactosamine <=> UDP-N-acetyl-D-galactosaminuronic acid. UDP-N-acetyl-D-galactosamine + 2 NAD+ + H2O <=> UDP-N-acetyl-D-galactosaminuronic acid + 2 NADH + 2 H+ (R06894, EC 1.1.1.-). Catalysed by UDP-N-acetyl-D-glucosamine/UDP-N-acetyl-D-galactosamine dehydrogenase: NITMOv2_3370.

[UDP-MurNAc biosynthesis, anhMurNAc => UDP-MurNAc (module M00996, partly present)]
1. 1,6-Anhydro-N-acetyl-beta-muramate <=> N-Acetylmuramic acid 6-phosphate. ATP + 1,6-Anhydro-N-acetyl-beta-muramate + H2O <=> ADP + N-Acetylmuramic acid 6-phosphate (R12755, EC 2.7.1.170). Catalysed by anhydro-N-acetylmuramic acid kinase: anmK (NITMOv2_0311).
2. N-Acetylmuramic acid 6-phosphate <=> N-Acetylmuramate. Reaction R11785. No gene is listed for this step.
3. N-Acetylmuramate <=> N-Acetylmuramic acid alpha-1-phosphate. N-Acetylmuramate + ATP <=> N-Acetylmuramic acid alpha-1-phosphate + ADP (R11024, EC 2.7.1.221). Catalysed by N-acetylmuramate 1-kinase: NITMOv2_3741.
4. N-Acetylmuramic acid alpha-1-phosphate <=> UDP-N-acetylmuramate. Reaction R11025. No gene is listed for this step.

[Further reactions]
* trans-Hexadec-2-enoyl-CoA <=> (S)-3-Hydroxyhexadecanoyl-CoA. (S)-3-Hydroxyhexadecanoyl-CoA <=> trans-Hexadec-2-enoyl-CoA + H2O (R04738, EC 4.2.1.17). Catalysed by enoyl-CoA hydratase: fadB (NITMOv2_0048).
* trans-Tetradec-2-enoyl-CoA <=> (S)-3-Hydroxytetradecanoyl-CoA. (S)-3-Hydroxytetradecanoyl-CoA <=> trans-Tetradec-2-enoyl-CoA + H2O (R04740, EC 4.2.1.17). Catalysed by enoyl-CoA hydratase: fadB.
* 2-trans-Dodecenoyl-CoA <=> (S)-3-Hydroxydodecanoyl-CoA. (S)-3-Hydroxydodecanoyl-CoA <=> 2-trans-Dodecenoyl-CoA + H2O (R04170, EC 4.2.1.17). Catalysed by enoyl-CoA hydratase: fadB.
* trans-Dec-2-enoyl-CoA <=> (S)-Hydroxydecanoyl-CoA. (S)-Hydroxydecanoyl-CoA <=> trans-Dec-2-enoyl-CoA + H2O (R04744, EC 4.2.1.17). Catalysed by enoyl-CoA hydratase: fadB.
* trans-Oct-2-enoyl-CoA <=> (S)-3-Hydroxyoctanoyl-CoA. (S)-3-Hydroxyoctanoyl-CoA <=> trans-Oct-2-enoyl-CoA + H2O (R04746, EC 4.2.1.17). Catalysed by enoyl-CoA hydratase: fadB.
* 3-Oxohexanoyl-CoA <=> Butanoyl-CoA + Acetyl-CoA. Acetyl-CoA + Butanoyl-CoA <=> CoA + 3-Oxohexanoyl-CoA (R01177, EC 2.3.1.9). Catalysed by acetyl-CoA C-acetyltransferase: atoB (NITMOv2_0057).
* Crotonoyl-CoA <=> (S)-3-Hydroxybutanoyl-CoA. (S)-3-Hydroxybutanoyl-CoA <=> Crotonoyl-CoA + H2O (R03026, EC 4.2.1.17). Catalysed by enoyl-CoA hydratase: fadB.
* Acetoacetyl-CoA <=> Acetyl-CoA. 2 Acetyl-CoA <=> CoA + Acetoacetyl-CoA (R00238, EC 2.3.1.9). Catalysed by acetyl-CoA C-acetyltransferase: atoB.
* trans,trans-Farnesyl diphosphate <=> Presqualene diphosphate. 2 trans,trans-Farnesyl diphosphate <=> Diphosphate + Presqualene diphosphate (R00702, EC 2.5.1.21). Catalysed by farnesyl-diphosphate farnesyltransferase: NITMOv2_1134.
* Presqualene diphosphate <=> Squalene. Presqualene diphosphate + NADPH + H+ <=> Diphosphate + Squalene + NADP+ (R02872, EC 2.5.1.21). Catalysed by farnesyl-diphosphate farnesyltransferase: NITMOv2_1134.
* Catechol <=> 2-Hydroxymuconate semialdehyde. Catechol + Oxygen <=> 2-Hydroxymuconate semialdehyde (R00816, EC 1.13.11.2). Catalysed by catechol 2,3-dioxygenase: NITMOv2_0014.
* 2-Hydroxymuconate <=> gamma-Oxalocrotonate (R03966, EC 5.3.2.6). Catalysed by 4-oxalocrotonate tautomerase: NITMOv2_4236.
* 4-Methylcatechol <=> 2-Hydroxy-5-methyl-cis,cis-muconic semialdehyde. 4-Methylcatechol + Oxygen <=> 2-Hydroxy-5-methyl-cis,cis-muconic semialdehyde (R05295, EC 1.13.11.2). Catalysed by catechol 2,3-dioxygenase: NITMOv2_0014.
* 2-Hydroxy-5-methyl-cis,cis-muconate <=> 2-Oxo-5-methyl-cis-muconate (R05389, EC 5.3.2.6). Catalysed by 4-oxalocrotonate tautomerase: NITMOv2_4236.
* Dolichyl phosphate <=> Dolichyl beta-D-glucosyl phosphate. UDP-glucose + Dolichyl phosphate <=> UDP + Dolichyl beta-D-glucosyl phosphate (R01005, EC 2.4.1.117). Catalysed by dolichyl-phosphate beta-glucosyltransferase: NITMOv2_3681.
* 2-Oxoglutarate <=> L-Glutamate. L-Glutamate + NADP+ + H2O <=> 2-Oxoglutarate + Ammonia + NADPH + H+ (R00248, EC 1.4.1.13, 1.4.1.3). Catalysed by glutamate dehydrogenase (NAD(P)+): gdhA (NITMOv2_0371); glutamate synthase (NADPH) small chain: gltD (NITMOv2_3735).
* 5'-Methylthioadenosine <=> 5-Methylthio-D-ribose. 5'-Methylthioadenosine + H2O <=> Adenine + 5-Methylthio-D-ribose (R01401, EC 3.2.2.9). Catalysed by adenosylhomocysteine nucleosidase: NITMOv2_0720.
* 5'-Methylthioadenosine <=> S-Methyl-5-thio-D-ribose 1-phosphate. 5'-Methylthioadenosine + Orthophosphate <=> Adenine + S-Methyl-5-thio-D-ribose 1-phosphate (R01402, EC 2.4.2.28). Catalysed by 5'-methylthioadenosine phosphorylase: mtnP (NITMOv2_3690); purine-nucleoside/S-methyl-5'-thioadenosine phosphorylase / adenosine deaminase: NITMOv2_0629.
* S-Methyl-5-thio-D-ribose 1-phosphate <=> S-Methyl-5-thio-D-ribulose 1-phosphate (R04420, EC 5.3.1.23). Catalysed by methylthioribose-1-phosphate isomerase: mtnA (NITMOv2_1812).
* Geranylgeranyl diphosphate <=> Prephytoene diphosphate. 2 Geranylgeranyl diphosphate <=> Diphosphate + Prephytoene diphosphate (R02065, EC 2.5.1.32). Catalysed by 15-cis-phytoene synthase: crtB (NITMOv2_1426).
* Prephytoene diphosphate <=> 15-cis-Phytoene. Prephytoene diphosphate <=> Diphosphate + 15-cis-Phytoene (R04218, EC 2.5.1.32). Catalysed by 15-cis-phytoene synthase: crtB.
* (5S,6S)-6-Amino-5-hydroxycyclohexa-1,3-diene-1-carboxylate <=> (1R,6S)-6-Amino-5-oxocyclohex-2-ene-1-carboxylate (R09707, EC 5.3.3.17). Catalysed by trans-2,3-dihydro-3-hydroxyanthranilate isomerase: yddE (NITMOv2_1732).
* (S)-2-Hydroxyglutarate <=> 2-Oxoglutarate. (S)-2-Hydroxyglutarate + Quinone <=> 2-Oxoglutarate + Hydroquinone (R12217, EC 1.1.5.13). Catalysed by (S)-2-hydroxyglutarate dehydrogenase: NITMOv2_3317.
* L-2-Aminoadipate 6-semialdehyde <=> L-2-Aminoadipate (R13037). Catalysed by L-aminoadipate-semialdehyde dehydrogenase: NITMOv2_4411.
* D-Glycerate <=> 2-Phospho-D-glycerate. D-Glycerate + ATP <=> 2-Phospho-D-glycerate + ADP (R08572, EC 2.7.1.165). Catalysed by glycerate 2-kinase: gck (NITMOv2_0413).
* Demethylmenaquinol <=> Menaquinol. Demethylmenaquinol + S-Adenosyl-L-methionine <=> Menaquinol + S-Adenosyl-L-homocysteine (R09736, EC 2.1.1.163). Catalysed by demethylmenaquinone methyltransferase / 2-methoxy-6-polyprenyl-1,4-benzoquinol methylase: ubiE (NITMOv2_0500).
* 4-Hydroxybenzoate + all-trans-Polyprenyl diphosphate <=> 4-Hydroxy-3-polyprenylbenzoate. all-trans-Polyprenyl diphosphate + 4-Hydroxybenzoate <=> 4-Hydroxy-3-polyprenylbenzoate + Diphosphate (R05000, EC 2.5.1.39). Catalysed by 4-hydroxybenzoate polyprenyltransferase: ubiA (NITMOv2_0742).
* 2-Methoxy-6-all-trans-polyprenyl-1,4-benzoquinol <=> 5-Methoxy-2-methyl-3-(all-trans-polyprenyl)benzene-1,4-diol. S-Adenosyl-L-methionine + 2-Methoxy-6-all-trans-polyprenyl-1,4-benzoquinol <=> S-Adenosyl-L-homocysteine + 5-Methoxy-2-methyl-3-(all-trans-polyprenyl)benzene-1,4-diol (R09737, EC 2.1.1.201). Catalysed by demethylmenaquinone methyltransferase / 2-methoxy-6-polyprenyl-1,4-benzoquinol methylase: ubiE.
* N-Succinyl-2-L-amino-6-oxoheptanedioate <=> N-Succinyl-LL-2,6-diaminoheptanedioate. N-Succinyl-LL-2,6-diaminoheptanedioate + 2-Oxoglutarate <=> N-Succinyl-2-L-amino-6-oxoheptanedioate + L-Glutamate (R04475, EC 2.6.1.17). Catalysed by acetylornithine/N-succinyldiaminopimelate aminotransferase: argD.
* L-Homocysteine <=> L-Methionine. 5-Methyltetrahydrofolate + L-Homocysteine <=> Tetrahydrofolate + L-Methionine (R00946, EC 2.1.1.13). Catalysed by 5-methyltetrahydrofolate--homocysteine methyltransferase: metH (NITMOv2_2366).
* (3S)-3-Hydroxyadipyl-CoA <=> 3-Oxoadipyl-CoA. (3S)-3-Hydroxyadipyl-CoA + NAD+ <=> 3-Oxoadipyl-CoA + NADH + H+ (R06941, EC 1.1.1.157). Catalysed by 3-hydroxybutyryl-CoA dehydrogenase: mmgB (NITMOv2_0056).
* Oxaloacetate <=> L-Aspartate. L-Aspartate + 2-Oxoglutarate <=> Oxaloacetate + L-Glutamate (R00355, EC 2.6.1.1). Catalysed by aspartate aminotransferase: aspC (NITMOv2_2051).
* Anthraniloyl-CoA <=> 2-Methylquinolin-4-ol. Anthraniloyl-CoA + 2 Malonyl-CoA <=> 2-Methylquinolin-4-ol + 3 CO2 + 3 CoA (R12049, EC 2.3.1.-). Catalysed by acyl carrier protein: acpP (NITMOv2_0660), acpP (NITMOv2_1856).
* Indoleglycerol phosphate <=> Indole. Indoleglycerol phosphate <=> Indole + D-Glyceraldehyde 3-phosphate (R02340, EC 4.2.1.20). Catalysed by tryptophan synthase alpha chain: trpA; tryptophan synthase beta chain: trpB.
* Nitrite <=> Nitric oxide. Nitric oxide + H2O + Ferricytochrome c <=> Nitrite + Ferrocytochrome c + H+ (R00783, EC 1.7.2.1). Catalysed by nitrite reductase (NO-forming): nirK (NITMOv2_0073), NITMOv2_0086, NITMOv2_3200, NITMOv2_4530, NITMOv2_4695, nirK (NITMOv2_4708).
* Nitrite <=> Nitric oxide. Nitric oxide + H2O + Oxidized azurin <=> Nitrite + Reduced azurin + H+ (R00785, EC 1.7.2.1). Catalysed by nitrite reductase (NO-forming): nirK, NITMOv2_0086, NITMOv2_3200, NITMOv2_4530, NITMOv2_4695.
* Acetate <=> Acetyl phosphate. ATP + Acetate <=> ADP + Acetyl phosphate (R00315, EC 2.7.2.1). Catalysed by acetate kinase: ackA (NITMOv2_2537).
* Acetate <=> Acetyl-CoA. ATP + Acetate + CoA <=> AMP + Diphosphate + Acetyl-CoA (R00235, EC 6.2.1.1). Catalysed by acetyl-CoA synthetase: acsA (NITMOv2_3181).
* L-Gulonate <=> L-Gulono-1,4-lactone. L-Gulono-1,4-lactone + H2O <=> L-Gulonate (R02933, EC 3.1.1.17). Catalysed by gluconolactonase: NITMOv2_4019, NITMOv2_4020.
* 5,10-Methylenetetrahydrofolate <=> 5-Methyltetrahydrofolate. 5-Methyltetrahydrofolate + NAD+ <=> 5,10-Methylenetetrahydrofolate + NADH + H+ (R07168, EC 1.5.1.54). Catalysed by methylenetetrahydrofolate reductase (NADH): metF (NITMOv2_0669).
* O-Phospho-4-hydroxy-L-threonine <=> 2-Amino-3-oxo-4-phosphonooxybutyrate. O-Phospho-4-hydroxy-L-threonine + NAD+ <=> 2-Amino-3-oxo-4-phosphonooxybutyrate + NADH + H+ (R05681, EC 1.1.1.262). Catalysed by 4-hydroxythreonine-4-phosphate dehydrogenase: pdxA (NITMOv2_0485).
* 2-Amino-3-oxo-4-phosphonooxybutyrate <=> 3-Amino-2-oxopropyl phosphate. 2-Amino-3-oxo-4-phosphonooxybutyrate <=> 3-Amino-2-oxopropyl phosphate + CO2 (R07406, EC 1.1.1.262). Catalysed by 4-hydroxythreonine-4-phosphate dehydrogenase: pdxA.
* 3-Amino-2-oxopropyl phosphate <=> Pyridoxine phosphate. 3-Amino-2-oxopropyl phosphate + 1-Deoxy-D-xylulose 5-phosphate <=> Pyridoxine phosphate + Orthophosphate + 2 H2O (R05838, EC 2.6.99.2). Catalysed by pyridoxine 5-phosphate synthase: pdxJ (NITMOv2_4470).
* Phosphoenolpyruvate <=> 3-Phosphonopyruvate (R00661, EC 5.4.2.9). Catalysed by phosphoenolpyruvate phosphomutase: pepM (NITMOv2_0598).
* N-Formimino-L-glutamate <=> L-Glutamate. 5-Formiminotetrahydrofolate + L-Glutamate <=> Tetrahydrofolate + N-Formimino-L-glutamate (R02287, EC 2.1.2.5). Catalysed by glutamate formiminotransferase / formiminotetrahydrofolate cyclodeaminase: NITMOv2_4516.
* S-Adenosyl-L-homocysteine <=> S-Ribosyl-L-homocysteine. S-Adenosyl-L-homocysteine + H2O <=> S-Ribosyl-L-homocysteine + Adenine (R00194, EC 3.2.2.9). Catalysed by adenosylhomocysteine nucleosidase: NITMOv2_0720.
* 7,8-Dihydroneopterin 3'-triphosphate <=> 6-Pyruvoyltetrahydropterin. 7,8-Dihydroneopterin 3'-triphosphate <=> 6-Pyruvoyltetrahydropterin + Triphosphate (R04286, EC 4.2.3.12). Catalysed by 6-pyruvoyltetrahydropterin/6-carboxytetrahydropterin synthase: PTS, NITMOv2_4338.
* dTMP <=> dTDP. ATP + dTMP <=> ADP + dTDP (R02094, EC 2.7.4.9). Catalysed by dTMP kinase: tmk (NITMOv2_4658), tmk (NITMOv2_4659).
* dTDP <=> dTTP. ATP + dTDP <=> ADP + dTTP (R02093, EC 2.7.4.6). Catalysed by nucleoside-diphosphate kinase: ndk.
* (2R)-3-Sulfolactate <=> 3-Sulfopyruvate. (2R)-3-Sulfolactate + NAD+ <=> 3-Sulfopyruvate + NADH + H+ (R07136, EC 1.1.1.37). Catalysed by malate dehydrogenase: mdh.
* 3-Sulfopyruvate <=> Sulfoacetaldehyde. 3-Sulfopyruvate <=> Sulfoacetaldehyde + CO2 (R05774, EC 4.1.1.79). Catalysed by sulfopyruvate decarboxylase subunit alpha: comD (NITMOv2_0601); sulfopyruvate decarboxylase subunit beta: comE (NITMOv2_0602).
* L-Tyrosine <=> 3-(4-Hydroxyphenyl)pyruvate. L-Tyrosine + 2-Oxoglutarate <=> 3-(4-Hydroxyphenyl)pyruvate + L-Glutamate (R00734, EC 2.6.1.1, 2.6.1.9). Catalysed by aspartate aminotransferase: aspC; histidinol-phosphate aminotransferase: hisC.
* Homogentisate <=> 4-Maleylacetoacetate. Homogentisate + Oxygen <=> 4-Maleylacetoacetate (R02519, EC 1.13.11.5). Catalysed by homogentisate 1,2-dioxygenase: NITMOv2_0063.
* 8-Amino-7-(carboxyamino)nonanoate <=> Dethiobiotin. 8-Amino-7-(carboxyamino)nonanoate + ATP <=> Dethiobiotin + ADP + Orthophosphate (R12934, EC 6.3.3.3). Catalysed by dethiobiotin synthetase: bioD.
* D-Glucose 1-phosphate <=> CDP-glucose. CTP + D-Glucose 1-phosphate <=> Diphosphate + CDP-glucose (R00956, EC 2.7.7.33). Catalysed by glucose-1-phosphate cytidylyltransferase: rfbF (NITMOv2_3404).
* CDP-4-dehydro-6-deoxy-D-glucose <=> CDP-4-dehydro-3,6-dideoxy-D-glucose. CDP-4-dehydro-3,6-dideoxy-D-glucose + NAD+ + H2O <=> CDP-4-dehydro-6-deoxy-D-glucose + NADH + H+ (R03391, EC 1.17.1.1). Catalysed by CDP-4-dehydro-6-deoxyglucose reductase, E1: NITMOv2_2159.
* CDP-4-dehydro-6-deoxy-D-glucose <=> CDP-4-dehydro-3,6-dideoxy-D-glucose. CDP-4-dehydro-3,6-dideoxy-D-glucose + NADP+ + H2O <=> CDP-4-dehydro-6-deoxy-D-glucose + NADPH + H+ (R03392, EC 1.17.1.1). Catalysed by CDP-4-dehydro-6-deoxyglucose reductase, E1: NITMOv2_2159.
* Decaprenol phosphate + UDP-N-acetyl-D-glucosamine <=> GlcNAc-pyrophosphoryldecaprenol. UDP-N-acetyl-D-glucosamine + Decaprenol phosphate <=> UMP + GlcNAc-pyrophosphoryldecaprenol (R12075, EC 2.7.8.35). Catalysed by UDP-GlcNAc:undecaprenyl-phosphate/decaprenyl-phosphate GlcNAc-1-phosphate transferase: NITMOv2_1811, NITMOv2_4766.
* 1D-myo-Inositol 3-phosphate <=> myo-Inositol. 1D-myo-Inositol 3-phosphate + H2O <=> myo-Inositol + Orthophosphate (R01187, EC 3.1.3.25). Catalysed by myo-inositol-1(or 4)-monophosphatase: NITMOv2_0041, NITMOv2_4820.
* L-Arginine <=> Agmatine. L-Arginine <=> Agmatine + CO2 (R00566, EC 4.1.1.19). Catalysed by arginine decarboxylase: pdaD (NITMOv2_4298).
* N-Acetylputrescine <=> N4-Acetylaminobutanal. N-Acetylputrescine + H2O + Oxygen <=> N4-Acetylaminobutanal + Ammonia + Hydrogen peroxide (R04025, EC 1.4.3.4). Catalysed by monoamine oxidase: NITMOv2_3613.
* 1-Acyl-sn-glycerol 3-phosphate <=> Phosphatidate. Phosphatidate + CoA <=> 1-Acyl-sn-glycerol 3-phosphate + Acyl-CoA (R02241, EC 2.3.1.51). Catalysed by 1-acyl-sn-glycerol-3-phosphate acyltransferase: NITMOv2_0358.
* (S)-1-Pyrroline-5-carboxylate <=> L-Proline. L-Proline + NAD+ <=> (S)-1-Pyrroline-5-carboxylate + NADH + H+ (R01248, EC 1.5.1.2). Catalysed by pyrroline-5-carboxylate reductase: proC.
* Chorismate <=> Prephenate (R01715, EC 5.4.99.5). Catalysed by chorismate mutase / prephenate dehydratase: pheA (NITMOv2_0352).
* Prephenate <=> Phenylpyruvate. Prephenate <=> Phenylpyruvate + H2O + CO2 (R01373, EC 4.2.1.51). Catalysed by chorismate mutase / prephenate dehydratase: pheA.
* Phenylpyruvate <=> L-Phenylalanine. L-Phenylalanine + 2-Oxoglutarate <=> Phenylpyruvate + L-Glutamate (R00694, EC 2.6.1.1, 2.6.1.9). Catalysed by aspartate aminotransferase: aspC; histidinol-phosphate aminotransferase: hisC.
* Fe-coproporphyrin III <=> Heme. Fe-coproporphyrin III + 2 S-Adenosyl-L-methionine <=> Heme + 2 CO2 + 2 5'-Deoxyadenosine + 2 L-Methionine (R12002, EC 1.3.98.6). Catalysed by AdoMet-dependent heme synthase: NITMOv2_0497.
* L-Arogenate <=> L-Phenylalanine. L-Arogenate <=> L-Phenylalanine + H2O + CO2 (R00691, EC 4.2.1.51). Catalysed by chorismate mutase / prephenate dehydratase: pheA.
* Nitrate <=> Nitrite. Nitrate + Hydroquinone <=> Nitrite + Quinone + H2O (R09497, EC 1.7.5.1). Catalysed by nitrate reductase / nitrite oxidoreductase, alpha subunit: NITMOv2_0255, NITMOv2_4028, NITMOv2_4033, NITMOv2_4534, NITMOv2_4538; nitrate reductase / nitrite oxidoreductase, beta subunit: NITMOv2_0254, NITMOv2_4027, NITMOv2_4032, NITMOv2_4533, NITMOv2_4537.
* Nitrite <=> Ammonia. Ammonia + 2 H2O + 6 Ferricytochrome c <=> Nitrite + 6 Ferrocytochrome c + 6 H+ (R05712, EC 1.7.2.2). Catalysed by cytochrome c nitrite reductase small subunit: NITMOv2_3891.
* Thiosulfate <=> Tetrathionate. 2 Thiosulfate + 2 Ferricytochrome c <=> Tetrathionate + 2 Ferrocytochrome c (R00029, EC 1.8.2.2). Catalysed by thiosulfate dehydrogenase: NITMOv2_3959.
* UDP-N-acetyl-alpha-D-glucosamine <=> UDP-N-acetyl-D-mannosamine (R00420, EC 5.1.3.14). Catalysed by UDP-N-acetylglucosamine 2-epimerase (non-hydrolysing): NITMOv2_3399.
* UDP-alpha-D-galactose <=> UDP-alpha-D-galactofuranose (R00505, EC 5.4.99.9). Catalysed by UDP-galactopyranose mutase: NITMOv2_2820.
* Hexadecanoic acid <=> Palmitoyl-CoA. ATP + Hexadecanoic acid + CoA <=> AMP + Palmitoyl-CoA + Diphosphate (R01280, EC 6.2.1.3). Catalysed by long-chain-fatty-acid---CoA ligase: NITMOv2_2743.
* Ubiquinone + NADH + H+ => Ubiquinol + NAD+. Ubiquinone + NADH + H+ + 4 H+ <=> Ubiquinol + NAD+ + 4 H+ (R11945, EC 7.1.1.2). Catalysed by NADH-quinone oxidoreductase subunit A: nuoA (NITMOv2_0167), nuoA (NITMOv2_0543), nuoA (NITMOv2_2776); NADH-quinone oxidoreductase subunit B: nuoB (NITMOv2_0166), nuoB (NITMOv2_0542), nuoB (NITMOv2_2777); NADH-quinone oxidoreductase subunit C: nuoC (NITMOv2_0165); NADH-quinone oxidoreductase subunit D: nuoD (NITMOv2_0164); NADH-quinone oxidoreductase subunit E: nuoE (NITMOv2_2779); NADH-quinone oxidoreductase subunit F: nuoF (NITMOv2_0539), nuoF (NITMOv2_2780), nuoF (NITMOv2_4064); NADH-quinone oxidoreductase subunit G: nuoG (NITMOv2_2781); NADH-quinone oxidoreductase subunit H: nuoH (NITMOv2_0537), nuoH (NITMOv2_2782); NADH-quinone oxidoreductase subunit I: nuoI (NITMOv2_0162), nuoI (NITMOv2_0536), nuoI (NITMOv2_2783); NADH-quinone oxidoreductase subunit J: nuoJ (NITMOv2_0161), nuoJ (NITMOv2_0535), nuoJ (NITMOv2_2784); NADH-quinone oxidoreductase subunit K: nuoK (NITMOv2_0160), nuoK (NITMOv2_0534), nuoK (NITMOv2_2785); NADH-quinone oxidoreductase subunit L: nuoL (NITMOv2_0159), nuoL (NITMOv2_0533), nuoL (NITMOv2_2786), nuoL (NITMOv2_3253), NITMOv2_4854; NADH-quinone oxidoreductase subunit M: nuoM (NITMOv2_0157), nuoM (NITMOv2_0158), nuoM (NITMOv2_0532), nuoM (NITMOv2_2787), NITMOv2_4855; NADH-quinone oxidoreductase subunit N: nuoN (NITMOv2_0156), nuoN (NITMOv2_0531), nuoN (NITMOv2_2788); NADH dehydrogenase (ubiquinone) flavoprotein 2: nuoE (NITMOv2_0540); NADH-quinone oxidoreductase subunit C/D: nuoCD (NITMOv2_0541), nuoCD (NITMOv2_2778).
* D-Ribose 5-phosphate <=> 5-Phospho-alpha-D-ribose 1-diphosphate. ATP + D-Ribose 5-phosphate <=> AMP + 5-Phospho-alpha-D-ribose 1-diphosphate (R01049, EC 2.7.6.1). Catalysed by ribose-phosphate pyrophosphokinase: prsA (NITMOv2_0641).
* Thiosulfate <=> Sulfate. Thiosulfate + 5 H2O + 8 Ferricytochrome c <=> 2 Sulfate + 8 Ferrocytochrome c + 10 H+ (R10151). Catalysed by sulfane dehydrogenase subunit SoxC: NITMOv2_1998; S-disulfanyl-L-cysteine oxidoreductase SoxD: NITMOv2_1999.
* 2-Oxoadipate <=> Glutaryl-CoA. 2-Oxoadipate + CoA + NAD+ <=> Glutaryl-CoA + CO2 + NADH + H+ (R01933, EC 1.2.1.-). Catalysed by dihydrolipoyl dehydrogenase: lpd.
* Malonyl-[acyl-carrier protein] + Hexadecanoyl-[acp] <=> 3-Oxostearoyl-[acp]. Hexadecanoyl-[acp] + Malonyl-[acyl-carrier protein] <=> 3-Oxostearoyl-[acp] + Acyl-carrier protein + CO2 (R07762, EC 2.3.1.179). Catalysed by 3-oxoacyl-[acyl-carrier-protein] synthase II: fabF.
* 3-Oxostearoyl-[acp] <=> (3R)-3-Hydroxyoctadecanoyl-[acyl-carrier protein]. 3-Oxostearoyl-[acp] + NADPH + H+ <=> (3R)-3-Hydroxyoctadecanoyl-[acyl-carrier protein] + NADP+ (R07763, EC 1.1.1.100). Catalysed by 3-oxoacyl-[acyl-carrier protein] reductase: NITMOv2_0018, fabG.
* (3R)-3-Hydroxyoctadecanoyl-[acyl-carrier protein] <=> (2E)-Octadecenoyl-[acp]. (3R)-3-Hydroxyoctadecanoyl-[acyl-carrier protein] <=> (2E)-Octadecenoyl-[acp] + H2O (R07764, EC 2.3.1.-, 4.2.1.-). Catalysed by 3-hydroxyacyl-[acyl-carrier-protein] dehydratase: fabZ.
* (2E)-Octadecenoyl-[acp] <=> Octadecanoyl-[acyl-carrier protein]. (2E)-Octadecenoyl-[acp] + NADH + H+ <=> Octadecanoyl-[acyl-carrier protein] + NAD+ (R07765, EC 1.3.1.9). Catalysed by enoyl-[acyl-carrier protein] reductase I: fabI.
* Retinol <=> Retinal. Retinol + NAD+ <=> Retinal + NADH + H+ (R02124, EC 1.1.1.1). Catalysed by alcohol dehydrogenase, propanol-preferring: adh (NITMOv2_4543).
* CoA <=> Acyl-carrier protein. CoA + Apo-[acyl-carrier protein] <=> Adenosine 3',5'-bisphosphate + Acyl-carrier protein (R01625, EC 2.7.8.-). Catalysed by 4'-phosphopantetheinyl transferase: NITMOv2_2460.
* Pantetheine 4'-phosphate <=> Dephospho-CoA. Dephospho-CoA + H2O <=> Pantetheine 4'-phosphate + AMP (R03036, EC 3.6.1.9). Catalysed by nucleoside triphosphate diphosphatase: mazG (NITMOv2_1110).
* Acetoacetyl-CoA <=> (S)-3-Hydroxybutanoyl-CoA. (S)-3-Hydroxybutanoyl-CoA + NADP+ <=> Acetoacetyl-CoA + NADPH + H+ (R01976, EC 1.1.1.157). Catalysed by 3-hydroxybutyryl-CoA dehydrogenase: mmgB.
* L-Glutamate <=> L-Glutamine. L-Glutamine + H2O <=> L-Glutamate + Ammonia (R00256, EC 3.5.1.2, 6.3.5.5). Catalysed by carbamoyl-phosphate synthase large subunit: carB; carbamoyl-phosphate synthase small subunit: carA; phosphoribosylformylglycinamidine synthase subunit PurQ / glutaminase: purQ.
* 2-Oxoglutarate <=> L-Glutamate. 2 L-Glutamate + NADP+ <=> L-Glutamine + 2-Oxoglutarate + NADPH + H+ (R00114, EC 1.4.1.13). Catalysed by glutamate synthase (NADPH) small chain: gltD.
* L-Glutamate <=> (S)-1-Pyrroline-5-carboxylate. (S)-1-Pyrroline-5-carboxylate + NAD+ + 2 H2O <=> L-Glutamate + NADH + H+ (R00707, EC 1.2.1.88). Catalysed by RHH-type transcriptional regulator, proline utilization regulon repressor / proline dehydrogenase / delta 1-pyrroline-5-carboxylate dehydrogenase: putA.
* 2-Oxoglutarate <=> L-Glutamate. L-Glutamate + NAD+ + H2O <=> 2-Oxoglutarate + Ammonia + NADH + H+ (R00243, EC 1.4.1.3). Catalysed by glutamate dehydrogenase (NAD(P)+): gdhA.
* (4R)-4-Hydroxy-2-oxoglutarate <=> L-erythro-4-Hydroxyglutamate. L-erythro-4-Hydroxyglutamate + 2-Oxoglutarate <=> (4R)-4-Hydroxy-2-oxoglutarate + L-Glutamate (R05052, EC 2.6.1.1). Catalysed by aspartate aminotransferase: aspC.
* L-erythro-4-Hydroxyglutamate <=> L-1-Pyrroline-3-hydroxy-5-carboxylate. L-1-Pyrroline-3-hydroxy-5-carboxylate + NAD+ + 2 H2O <=> L-erythro-4-Hydroxyglutamate + NADH + H+ (R04444, EC 1.2.1.88). Catalysed by RHH-type transcriptional regulator, proline utilization regulon repressor / proline dehydrogenase / delta 1-pyrroline-5-carboxylate dehydrogenase: putA.
* L-erythro-4-Hydroxyglutamate <=> L-1-Pyrroline-3-hydroxy-5-carboxylate. L-1-Pyrroline-3-hydroxy-5-carboxylate + NADP+ + 2 H2O <=> L-erythro-4-Hydroxyglutamate + NADPH + H+ (R04445, EC 1.2.1.88). Catalysed by RHH-type transcriptional regulator, proline utilization regulon repressor / proline dehydrogenase / delta 1-pyrroline-5-carboxylate dehydrogenase: putA.
* L-erythro-4-Hydroxyglutamate <=> L-4-Hydroxyglutamate semialdehyde. L-erythro-4-Hydroxyglutamate + NADH + H+ <=> L-4-Hydroxyglutamate semialdehyde + NAD+ + H2O (R05051, EC 1.2.1.88). Catalysed by RHH-type transcriptional regulator, proline utilization regulon repressor / proline dehydrogenase / delta 1-pyrroline-5-carboxylate dehydrogenase: putA.
* (4R)-4-Hydroxy-2-oxoglutarate <=> L-erythro-4-Hydroxyglutamate. D-Aspartate + (4R)-4-Hydroxy-2-oxoglutarate <=> Oxaloacetate + L-erythro-4-Hydroxyglutamate (R05053, EC 2.6.1.21). Catalysed by D-alanine transaminase: dat (NITMOv2_4486).
* L-Serine + Glyoxylate <=> Glycine + Hydroxypyruvate. L-Serine + Pyruvate <=> Hydroxypyruvate + L-Alanine (R00585, EC 2.6.1.51). Catalysed by alanine-glyoxylate transaminase / serine-glyoxylate transaminase / serine-pyruvate transaminase: pucG.
* Glycine <=> L-2-Amino-3-oxobutanoic acid. Acetyl-CoA + Glycine <=> CoA + L-2-Amino-3-oxobutanoic acid (R00371, EC 2.3.1.29). Catalysed by glycine C-acetyltransferase: kbl (NITMOv2_4547).
* Glycine <=> L-Threonine. L-Threonine <=> Glycine + Acetaldehyde (R00751, EC 4.1.2.48). Catalysed by threonine aldolase: ltaA (NITMOv2_1698).
* L-Threonine <=> L-2-Amino-3-oxobutanoic acid. L-Threonine + NAD+ <=> L-2-Amino-3-oxobutanoic acid + NADH + H+ (R01465, EC 1.1.1.103). Catalysed by threonine 3-dehydrogenase: tdh (NITMOv2_4546).
* Acetate <=> Acetyl-CoA. ATP + Acetate + CoA <=> ADP + Acetyl-CoA + Orthophosphate (R00229, EC 6.2.1.13). Catalysed by acetate---CoA ligase (ADP-forming): NITMOv2_3937.
* Acetate <=> Acetyl adenylate. ATP + Acetate <=> Diphosphate + Acetyl adenylate (R00316, EC 6.2.1.1). Catalysed by acetyl-CoA synthetase: acsA.
